AGORA2 Escherichia coli O91: Transport, periplasmatic (part 1 of 6)
Organism: Escherichia coli O91
1143 reactions.

reaction | equation | compartment | EC | gene rule | PMID
1,5-Diaminopentane diffusion extracellular to periplasm | 1,5-Diaminopentane [extracellular space] ⇌ 1,5-Diaminopentane [periplasm] | several | - | - | -
Lysine/Cadaverine antiporter, periplasmatic | 1,5-Diaminopentane [cytosol] + H+ [periplasm] + L-lysine [periplasm] ⇌ 1,5-Diaminopentane [periplasm] + H+ [cytosol] + L-lysine [cytosol] | several | - | - | -
L-lysine reversible transport via proton symport, periplasmatic | H+ [periplasm] + L-lysine [periplasm] ⇌ H+ [cytosol] + L-lysine [cytosol] | several | - | - | -
L-lysine transport out via proton antiport (cytoplasm to extracellular), periplasmatic | H+ [periplasm] + L-lysine [cytosol] → H+ [cytosol] + L-lysine [periplasm] | several | - | - | -
L-lysine diffusion extracellular to periplasm | L-lysine [extracellular space] ⇌ L-lysine [periplasm] | several | - | - | -
1,5-Diaminopentane (cadaverine) export, periplasmatic | 1,5-Diaminopentane [cytosol] → 1,5-Diaminopentane [periplasm] | several | - | - | -
1-hydroxy S-ibuprofen-glucuronide diffusion extracellular to periplasm | 1-hydroxy S-ibuprofen-glucuronide [extracellular space] ⇌ 1-hydroxy S-ibuprofen-glucuronide [periplasm] | several | - | - | -
Glucuronate transport in via proton symport (in),1-hydroxy S-ibuprofen-glucuronide, periplasmatic | 1-hydroxy S-ibuprofen-glucuronide [periplasm] + H+ [periplasm] → 1-hydroxy S-ibuprofen-glucuronide [cytosol] + H+ [cytosol] | several | - | - | -
beta-glucuronidase reaction product export,1-hydroxy S-ibuprofen, periplasmatic | 1-hydroxy S-ibuprofen [cytosol] → 1-hydroxy S-ibuprofen [periplasm] | several | - | - | -
1-hydroxy S-ibuprofen diffusion extracellular to periplasm | 1-hydroxy S-ibuprofen [extracellular space] ⇌ 1-hydroxy S-ibuprofen [periplasm] | several | - | - | -
1-OH-midazolam-glucuronide diffusion extracellular to periplasm | 1-OH-midazolam-glucuronide [extracellular space] ⇌ 1-OH-midazolam-glucuronide [periplasm] | several | - | - | -
Glucuronate transport in via proton symport 1-OH-midazolam-glucuronide, periplasmatic | 1-OH-midazolam-glucuronide [periplasm] + H+ [periplasm] → 1-OH-midazolam-glucuronide [cytosol] + H+ [cytosol] | several | - | - | -
beta-glucuronidase reaction product export 1-OH-midazolam, periplasmatic | 1-OH-midazolam [cytosol] → 1-OH-midazolam [periplasm] | several | - | - | -
1-OH-midazolam diffusion extracellular to periplasm | 1-OH-midazolam [extracellular space] ⇌ 1-OH-midazolam [periplasm] | several | - | - | -
2-Dehydro-3-deoxy-D-gluconate diffusion extracellular to periplasm | 2-Dehydro-3-deoxy-D-gluconate [extracellular space] ⇌ 2-Dehydro-3-deoxy-D-gluconate [periplasm] | several | - | - | -
2-dehydro-3-deoxy-D-gluconate transport via proton symport, reversible, periplasmatic | 2-Dehydro-3-deoxy-D-gluconate [periplasm] + H+ [periplasm] ⇌ 2-Dehydro-3-deoxy-D-gluconate [cytosol] + H+ [cytosol] | several | - | - | -
2-Demethylmenaquinone 8 diffusion extracellular to periplasm | 2-Demethylmenaquinone 8 [extracellular space] ⇌ 2-Demethylmenaquinone 8 [periplasm] | several | - | - | -
2-Demethylmenaquinone 8 uptake via ABC transporter, periplasmatic | 2-Demethylmenaquinone 8 [periplasm] + ATP [cytosol] + H2O [cytosol] → 2-Demethylmenaquinone 8 [cytosol] + ADP [cytosol] + H+ [cytosol] + phosphate [cytosol] | several | - | - | -
2-hydroxy-atorvastatin-acyl-glucuronide diffusion extracellular to periplasm | 2-hydroxy-atorvastatin-acyl-glucuronide [extracellular space] ⇌ 2-hydroxy-atorvastatin-acyl-glucuronide [periplasm] | several | - | - | -
Glucuronate transport in via proton symport 2-hydroxy-atorvastatin-acyl-glucuronide, periplasmatic | 2-hydroxy-atorvastatin-acyl-glucuronide [periplasm] + H+ [periplasm] → 2-hydroxy-atorvastatin-acyl-glucuronide [cytosol] + H+ [cytosol] | several | - | - | -
beta-glucuronidase reaction product export 2-hydroxy-atorvastatin-acid / ortho-hydroxy-atorvastatin acid, periplasmatic | 2-hydroxy-atorvastatin-acid / ortho-hydroxy-atorvastatin acid [cytosol] → 2-hydroxy-atorvastatin-acid / ortho-hydroxy-atorvastatin acid [periplasm] | several | - | - | -
2-hydroxy-atorvastatin-acid / ortho-hydroxy-atorvastatin acid diffusion extracellular to periplasm | 2-hydroxy-atorvastatin-acid / ortho-hydroxy-atorvastatin acid [extracellular space] ⇌ 2-hydroxy-atorvastatin-acid / ortho-hydroxy-atorvastatin acid [periplasm] | several | - | - | -
2-hydroxy-atorvastatin-lactone-glucuronide diffusion extracellular to periplasm | 2-hydroxy-atorvastatin-lactone-glucuronide [extracellular space] ⇌ 2-hydroxy-atorvastatin-lactone-glucuronide [periplasm] | several | - | - | -
Glucuronate transport in via proton symport 2-hydroxy-atorvastatin-lactone-glucuronide, periplasmatic | 2-hydroxy-atorvastatin-lactone-glucuronide [periplasm] + H+ [periplasm] → 2-hydroxy-atorvastatin-lactone-glucuronide [cytosol] + H+ [cytosol] | several | - | - | -
beta-glucuronidase reaction product export 2-hydroxy-atorvastatin-lactone / ortho-hydroxy-atorvastatin lactone, periplasmatic | 2-hydroxy-atorvastatin-lactone / ortho-hydroxy-atorvastatin lactone [cytosol] → 2-hydroxy-atorvastatin-lactone / ortho-hydroxy-atorvastatin lactone [periplasm] | several | - | - | -
2-hydroxy-atorvastatin-lactone / ortho-hydroxy-atorvastatin lactone diffusion extracellular to periplasm | 2-hydroxy-atorvastatin-lactone / ortho-hydroxy-atorvastatin lactone [extracellular space] ⇌ 2-hydroxy-atorvastatin-lactone / ortho-hydroxy-atorvastatin lactone [periplasm] | several | - | - | -
2-hydroxy S-ibuprofen-glucuronide diffusion extracellular to periplasm | 2-hydroxy S-ibuprofen-glucuronide [extracellular space] ⇌ 2-hydroxy S-ibuprofen-glucuronide [periplasm] | several | - | - | -
Glucuronate transport in via proton symport (in),2-hydroxy S-ibuprofen-glucuronide, periplasmatic | 2-hydroxy S-ibuprofen-glucuronide [periplasm] + H+ [periplasm] → 2-hydroxy S-ibuprofen-glucuronide [cytosol] + H+ [cytosol] | several | - | - | -
beta-glucuronidase reaction product export,2-hydroxy-S-ibuprofen, periplasmatic | 2-hydroxy-S-ibuprofen [cytosol] → 2-hydroxy-S-ibuprofen [periplasm] | several | - | - | -
2-hydroxy-S-ibuprofen diffusion extracellular to periplasm | 2-hydroxy-S-ibuprofen [extracellular space] ⇌ 2-hydroxy-S-ibuprofen [periplasm] | several | - | - | -
2-Hydroxyphenylacetate diffusion extracellular to periplasm | 2-Hydroxyphenylacetate [extracellular space] ⇌ 2-Hydroxyphenylacetate [periplasm] | several | - | - | -
2-Hydroxyphenylacetate transport in via proton symport reversible, periplasmatic | 2-Hydroxyphenylacetate [periplasm] + H+ [periplasm] ⇌ 2-Hydroxyphenylacetate [cytosol] + H+ [cytosol] | several | - | - | -
2-Oxobutanoate diffusion extracellular to periplasm | 2-Oxobutanoate [extracellular space] ⇌ 2-Oxobutanoate [periplasm] | several | - | - | -
2-Oxobutanoate transport via proton symport, reversible, periplasmatic | 2-Oxobutanoate [periplasm] + H+ [periplasm] ⇌ 2-Oxobutanoate [cytosol] + H+ [cytosol] | several | - | - | -
2-Hydroxy Carbamazepine Glucuronide diffusion extracellular to periplasm | 2-Hydroxy Carbamazepine Glucuronide [extracellular space] ⇌ 2-Hydroxy Carbamazepine Glucuronide [periplasm] | several | - | - | -
Glucuronate transport in via proton symport 2-Hydroxy Carbamazepine Glucuronide, periplasmatic | 2-Hydroxy Carbamazepine Glucuronide [periplasm] + H+ [periplasm] → 2-Hydroxy Carbamazepine Glucuronide [cytosol] + H+ [cytosol] | several | - | - | -
beta-glucuronidase reaction product export 2-Hydroxycarbamazepine, periplasmatic | 2-Hydroxycarbamazepine [cytosol] → 2-Hydroxycarbamazepine [periplasm] | several | - | - | -
2-Hydroxycarbamazepine diffusion extracellular to periplasm | 2-Hydroxycarbamazepine [extracellular space] ⇌ 2-Hydroxycarbamazepine [periplasm] | several | - | - | -
2-Hydroxymetronidazole Glucuronide diffusion extracellular to periplasm | 2-Hydroxymetronidazole Glucuronide [extracellular space] ⇌ 2-Hydroxymetronidazole Glucuronide [periplasm] | several | - | - | -
Glucuronate transport in via proton symport 2-Hydroxymetronidazole Glucuronide, periplasmatic | 2-Hydroxymetronidazole Glucuronide [periplasm] + H+ [periplasm] → 2-Hydroxymetronidazole Glucuronide [cytosol] + H+ [cytosol] | several | - | - | -
beta-glucuronidase reaction product export 2-Hydroxymetronidazole, periplasmatic | 2-Hydroxymetronidazole [cytosol] → 2-Hydroxymetronidazole [periplasm] | several | - | - | -
2-Hydroxymetronidazole diffusion extracellular to periplasm | 2-Hydroxymetronidazole [extracellular space] ⇌ 2-Hydroxymetronidazole [periplasm] | several | - | - | -
(3,4-dihydroxyphenyl)acetate diffusion extracellular to periplasm | (3,4-dihydroxyphenyl)acetate [extracellular space] ⇌ (3,4-dihydroxyphenyl)acetate [periplasm] | several | - | - | -
(3,4-dihydroxyphenyl)acetate transport in via proton symport reversible, periplasmatic | (3,4-dihydroxyphenyl)acetate [periplasm] + H+ [periplasm] ⇌ (3,4-dihydroxyphenyl)acetate [cytosol] + H+ [cytosol] | several | - | - | -
L-dopa diffusion extracellular to periplasm | L-dopa [extracellular space] ⇌ L-dopa [periplasm] | several | - | - | -
L-Dopa/Dopamine antiport, periplasmatic | L-dopa [periplasm] + Dopamine [cytosol] ⇌ L-dopa [cytosol] + Dopamine [periplasm] | several | - | - | -
Dopamine diffusion extracellular to periplasm | Dopamine [extracellular space] ⇌ Dopamine [periplasm] | several | - | - | -
3-hydroxy S-ibuprofen-glucuronide diffusion extracellular to periplasm | 3-hydroxy S-ibuprofen-glucuronide [extracellular space] ⇌ 3-hydroxy S-ibuprofen-glucuronide [periplasm] | several | - | - | -
Glucuronate transport in via proton symport (in),3-hydroxy S-ibuprofen-glucuronide, periplasmatic | 3-hydroxy S-ibuprofen-glucuronide [periplasm] + H+ [periplasm] → 3-hydroxy S-ibuprofen-glucuronide [cytosol] + H+ [cytosol] | several | - | - | -
beta-glucuronidase reaction product export,3-hydroxy S-ibuprofen, periplasmatic | 3-hydroxy S-ibuprofen [cytosol] → 3-hydroxy S-ibuprofen [periplasm] | several | - | - | -
3-hydroxy S-ibuprofen diffusion extracellular to periplasm | 3-hydroxy S-ibuprofen [extracellular space] ⇌ 3-hydroxy S-ibuprofen [periplasm] | several | - | - | -
3-Hydroxyphenylacetate diffusion extracellular to periplasm | 3-Hydroxyphenylacetate [extracellular space] ⇌ 3-Hydroxyphenylacetate [periplasm] | several | - | - | -
3-Hydroxyphenylacetate transport in via proton symport reversible, periplasmatic | 3-Hydroxyphenylacetate [periplasm] + H+ [periplasm] ⇌ 3-Hydroxyphenylacetate [cytosol] + H+ [cytosol] | several | - | - | -
beta-glucuronidase reaction product export 3-methoxy-acetaminophen, periplasmatic | 3-methoxy-acetaminophen [cytosol] → 3-methoxy-acetaminophen [periplasm] | several | - | - | -
3-methoxy-acetaminophen diffusion extracellular to periplasm | 3-methoxy-acetaminophen [extracellular space] ⇌ 3-methoxy-acetaminophen [periplasm] | several | - | - | -
3-Hydroxy Carbamazepine Glucuronide diffusion extracellular to periplasm | 3-Hydroxy Carbamazepine Glucuronide [extracellular space] ⇌ 3-Hydroxy Carbamazepine Glucuronide [periplasm] | several | - | - | -
Glucuronate transport in via proton symport 3-Hydroxy Carbamazepine Glucuronide, periplasmatic | 3-Hydroxy Carbamazepine Glucuronide [periplasm] + H+ [periplasm] → 3-Hydroxy Carbamazepine Glucuronide [cytosol] + H+ [cytosol] | several | - | - | -
beta-glucuronidase reaction product export 3-Hydroxycarbamazepine, periplasmatic | 3-Hydroxycarbamazepine [cytosol] → 3-Hydroxycarbamazepine [periplasm] | several | - | - | -
3-Hydroxycarbamazepine diffusion extracellular to periplasm | 3-Hydroxycarbamazepine [extracellular space] ⇌ 3-Hydroxycarbamazepine [periplasm] | several | - | - | -
3-Hydroxydesloratadine Glucuronide diffusion extracellular to periplasm | 3-Hydroxydesloratadine Glucuronide [extracellular space] ⇌ 3-Hydroxydesloratadine Glucuronide [periplasm] | several | - | - | -
Glucuronate transport in via proton symport 3-Hydroxydesloratadine Glucuronide, periplasmatic | 3-Hydroxydesloratadine Glucuronide [periplasm] + H+ [periplasm] → 3-Hydroxydesloratadine Glucuronide [cytosol] + H+ [cytosol] | several | - | - | -
beta-glucuronidase reaction product export 3-Hydroxydesloratadine, periplasmatic | 3-Hydroxydesloratadine [cytosol] → 3-Hydroxydesloratadine [periplasm] | several | - | - | -
3-Hydroxydesloratadine diffusion extracellular to periplasm | 3-Hydroxydesloratadine [extracellular space] ⇌ 3-Hydroxydesloratadine [periplasm] | several | - | - | -
3-Hydroxy N-Desethylamiodarone Glucuronide (3-Hydroxy_MDEA_Glc) (M15) diffusion extracellular to periplasm | 3-Hydroxy N-Desethylamiodarone Glucuronide (3-Hydroxy_MDEA_Glc) (M15) [extracellular space] ⇌ 3-Hydroxy N-Desethylamiodarone Glucuronide (3-Hydroxy_MDEA_Glc) (M15) [periplasm] | several | - | - | -
Glucuronate transport in via proton symport 3-Hydroxy N-Desethylamiodarone Glucuronide (3-Hydroxy_MDEA_Glc) (M15), periplasmatic | 3-Hydroxy N-Desethylamiodarone Glucuronide (3-Hydroxy_MDEA_Glc) (M15) [periplasm] + H+ [periplasm] → 3-Hydroxy N-Desethylamiodarone Glucuronide (3-Hydroxy_MDEA_Glc) (M15) [cytosol] + H+ [cytosol] | several | - | - | -
beta-glucuronidase reaction product export 3-Hydroxy N-Desethylamiodarone (3-Hydroxy_MDEA) (M8), periplasmatic | 3-Hydroxy N-Desethylamiodarone (3-Hydroxy_MDEA) (M8) [cytosol] → 3-Hydroxy N-Desethylamiodarone (3-Hydroxy_MDEA) (M8) [periplasm] | several | - | - | -
3-Hydroxy N-Desethylamiodarone (3-Hydroxy_MDEA) (M8) diffusion extracellular to periplasm | 3-Hydroxy N-Desethylamiodarone (3-Hydroxy_MDEA) (M8) [extracellular space] ⇌ 3-Hydroxy N-Desethylamiodarone (3-Hydroxy_MDEA) (M8) [periplasm] | several | - | - | -
3-Hydroxymorphinan O-Glucuronide diffusion extracellular to periplasm | 3-Hydroxymorphinan O-Glucuronide [extracellular space] ⇌ 3-Hydroxymorphinan O-Glucuronide [periplasm] | several | - | - | -
Glucuronate transport in via proton symport 3-Hydroxymorphinan O-Glucuronide, periplasmatic | 3-Hydroxymorphinan O-Glucuronide [periplasm] + H+ [periplasm] → 3-Hydroxymorphinan O-Glucuronide [cytosol] + H+ [cytosol] | several | - | - | -
beta-glucuronidase reaction product export 3-Hydroxymorphinan, periplasmatic | 3-Hydroxymorphinan [cytosol] → 3-Hydroxymorphinan [periplasm] | several | - | - | -
3-Hydroxymorphinan diffusion extracellular to periplasm | 3-Hydroxymorphinan [extracellular space] ⇌ 3-Hydroxymorphinan [periplasm] | several | - | - | -
4-Aminobutanoate diffusion extracellular to periplasm | 4-Aminobutanoate [extracellular space] ⇌ 4-Aminobutanoate [periplasm] | several | - | - | -
4-aminobutyrate reversible transport in via proton symport, irreversible, periplasmatic | 4-Aminobutanoate [periplasm] + H+ [periplasm] → 4-Aminobutanoate [cytosol] + H+ [cytosol] | several | - | - | -
4-aminobutyrate/glutamate antiport, periplasmatic | 4-Aminobutanoate [cytosol] + L-glutamate [periplasm] ⇌ 4-Aminobutanoate [periplasm] + L-glutamate [cytosol] | several | - | - | -
4-Aminobenzoate diffusion extracellular to periplasm | 4-Aminobenzoate [extracellular space] ⇌ 4-Aminobenzoate [periplasm] | several | - | - | -
4-aminobenzoic acid transport via proton symport, periplasmatic | 4-Aminobenzoate [periplasm] + H+ [periplasm] → 4-Aminobenzoate [cytosol] + H+ [cytosol] | several | - | - | -
4-Dehydroxytempol 1-O-Glucuronide diffusion extracellular to periplasm | 4-Dehydroxytempol 1-O-Glucuronide [extracellular space] ⇌ 4-Dehydroxytempol 1-O-Glucuronide [periplasm] | several | - | - | -
Glucuronate transport in via proton symport 4-Dehydroxytempol 1-O-Glucuronide, periplasmatic | 4-Dehydroxytempol 1-O-Glucuronide [periplasm] + H+ [periplasm] → 4-Dehydroxytempol 1-O-Glucuronide [cytosol] + H+ [cytosol] | several | - | - | -
beta-glucuronidase reaction product export 4-Dehydroxytempol, periplasmatic | 4-Dehydroxytempol [cytosol] → 4-Dehydroxytempol [periplasm] | several | - | - | -
4-Dehydroxytempol diffusion extracellular to periplasm | 4-Dehydroxytempol [extracellular space] ⇌ 4-Dehydroxytempol [periplasm] | several | - | - | -
4-OH-midazolam-glucuronide diffusion extracellular to periplasm | 4-OH-midazolam-glucuronide [extracellular space] ⇌ 4-OH-midazolam-glucuronide [periplasm] | several | - | - | -
Glucuronate transport in via proton symport 4-OH-midazolam-glucuronide, periplasmatic | 4-OH-midazolam-glucuronide [periplasm] + H+ [periplasm] → 4-OH-midazolam-glucuronide [cytosol] + H+ [cytosol] | several | - | - | -
beta-glucuronidase reaction product export 4-OH-midazolam, periplasmatic | 4-OH-midazolam [cytosol] → 4-OH-midazolam [periplasm] | several | - | - | -
4-OH-midazolam diffusion extracellular to periplasm | 4-OH-midazolam [extracellular space] ⇌ 4-OH-midazolam [periplasm] | several | - | - | -
4-Hydroxydiclofenac Glucuronide diffusion extracellular to periplasm | 4-Hydroxydiclofenac Glucuronide [extracellular space] ⇌ 4-Hydroxydiclofenac Glucuronide [periplasm] | several | - | - | -
Glucuronate transport in via proton symport 4-Hydroxydiclofenac Glucuronide, periplasmatic | 4-Hydroxydiclofenac Glucuronide [periplasm] + H+ [periplasm] → 4-Hydroxydiclofenac Glucuronide [cytosol] + H+ [cytosol] | several | - | - | -
beta-glucuronidase reaction product export 4-Hydroxydiclofenac, periplasmatic | 4-Hydroxydiclofenac [cytosol] → 4-Hydroxydiclofenac [periplasm] | several | - | - | -
4-Hydroxydiclofenac diffusion extracellular to periplasm | 4-Hydroxydiclofenac [extracellular space] ⇌ 4-Hydroxydiclofenac [periplasm] | several | - | - | -
4-Hydroxybenzyl Ketoprofen Glucuronide diffusion extracellular to periplasm | 4-Hydroxybenzyl Ketoprofen Glucuronide [extracellular space] ⇌ 4-Hydroxybenzyl Ketoprofen Glucuronide [periplasm] | several | - | - | -
Glucuronate transport in via proton symport 4-Hydroxybenzyl Ketoprofen Glucuronide, periplasmatic | 4-Hydroxybenzyl Ketoprofen Glucuronide [periplasm] + H+ [periplasm] → 4-Hydroxybenzyl Ketoprofen Glucuronide [cytosol] + H+ [cytosol] | several | - | - | -
beta-glucuronidase reaction product export 4-Hydroxybenzyl Ketoprofen, periplasmatic | 4-Hydroxybenzyl Ketoprofen [cytosol] → 4-Hydroxybenzyl Ketoprofen [periplasm] | several | - | - | -
4-Hydroxybenzyl Ketoprofen diffusion extracellular to periplasm | 4-Hydroxybenzyl Ketoprofen [extracellular space] ⇌ 4-Hydroxybenzyl Ketoprofen [periplasm] | several | - | - | -
4-Hydroxy Levamisole Glucuronide diffusion extracellular to periplasm | 4-Hydroxy Levamisole Glucuronide [extracellular space] ⇌ 4-Hydroxy Levamisole Glucuronide [periplasm] | several | - | - | -
Glucuronate transport in via proton symport 4-Hydroxy Levamisole Glucuronide, periplasmatic | 4-Hydroxy Levamisole Glucuronide [periplasm] + H+ [periplasm] → 4-Hydroxy Levamisole Glucuronide [cytosol] + H+ [cytosol] | several | - | - | -
beta-glucuronidase reaction product export 4-Hydroxy Levamisole (M1), periplasmatic | 4-Hydroxy Levamisole (M1) [cytosol] → 4-Hydroxy Levamisole (M1) [periplasm] | several | - | - | -
4-Hydroxy Levamisole (M1) diffusion extracellular to periplasm | 4-Hydroxy Levamisole (M1) [extracellular space] ⇌ 4-Hydroxy Levamisole (M1) [periplasm] | several | - | - | -
4-Hydroxymethamphetamine Glucuronide diffusion extracellular to periplasm | 4-Hydroxymethamphetamine Glucuronide [extracellular space] ⇌ 4-Hydroxymethamphetamine Glucuronide [periplasm] | several | - | - | -
Glucuronate transport in via proton symport 4-Hydroxymethamphetamine Glucuronide, periplasmatic | 4-Hydroxymethamphetamine Glucuronide [periplasm] + H+ [periplasm] → 4-Hydroxymethamphetamine Glucuronide [cytosol] + H+ [cytosol] | several | - | - | -
beta-glucuronidase reaction product export 4-Hydroxymethamphetamine, periplasmatic | 4-Hydroxymethamphetamine [cytosol] → 4-Hydroxymethamphetamine [periplasm] | several | - | - | -
4-Hydroxymethamphetamine diffusion extracellular to periplasm | 4-Hydroxymethamphetamine [extracellular space] ⇌ 4-Hydroxymethamphetamine [periplasm] | several | - | - | -
4-Hydroxypropranolol Glucuronide diffusion extracellular to periplasm | 4-Hydroxypropranolol Glucuronide [extracellular space] ⇌ 4-Hydroxypropranolol Glucuronide [periplasm] | several | - | - | -
Glucuronate transport in via proton symport 4-Hydroxypropranolol Glucuronide, periplasmatic | 4-Hydroxypropranolol Glucuronide [periplasm] + H+ [periplasm] → 4-Hydroxypropranolol Glucuronide [cytosol] + H+ [cytosol] | several | - | - | -
beta-glucuronidase reaction product export 4-Hydroxypropanolol, periplasmatic | 4-Hydroxypropanolol [cytosol] → 4-Hydroxypropanolol [periplasm] | several | - | - | -
4-Hydroxypropanolol diffusion extracellular to periplasm | 4-Hydroxypropanolol [extracellular space] ⇌ 4-Hydroxypropanolol [periplasm] | several | - | - | -
4-Hydroxy Triazolam Glucuronide diffusion extracellular to periplasm | 4-Hydroxy Triazolam Glucuronide [extracellular space] ⇌ 4-Hydroxy Triazolam Glucuronide [periplasm] | several | - | - | -
Glucuronate transport in via proton symport 4-Hydroxy Triazolam Glucuronide, periplasmatic | 4-Hydroxy Triazolam Glucuronide [periplasm] + H+ [periplasm] → 4-Hydroxy Triazolam Glucuronide [cytosol] + H+ [cytosol] | several | - | - | -
beta-glucuronidase reaction product export 4-Hydroxytriazolam, periplasmatic | 4-Hydroxytriazolam [cytosol] → 4-Hydroxytriazolam [periplasm] | several | - | - | -
4-Hydroxytriazolam diffusion extracellular to periplasm | 4-Hydroxytriazolam [extracellular space] ⇌ 4-Hydroxytriazolam [periplasm] | several | - | - | -
4-Hydroxyvoriconazole Glucuronide diffusion extracellular to periplasm | 4-Hydroxyvoriconazole Glucuronide [extracellular space] ⇌ 4-Hydroxyvoriconazole Glucuronide [periplasm] | several | - | - | -
Glucuronate transport in via proton symport 4-Hydroxyvoriconazole Glucuronide, periplasmatic | 4-Hydroxyvoriconazole Glucuronide [periplasm] + H+ [periplasm] → 4-Hydroxyvoriconazole Glucuronide [cytosol] + H+ [cytosol] | several | - | - | -
beta-glucuronidase reaction product export 4-Hydroxyvoriconazole, periplasmatic | 4-Hydroxyvoriconazole [cytosol] → 4-Hydroxyvoriconazole [periplasm] | several | - | - | -
4-Hydroxyvoriconazole diffusion extracellular to periplasm | 4-Hydroxyvoriconazole [extracellular space] ⇌ 4-Hydroxyvoriconazole [periplasm] | several | - | - | -
5-aminosalicylic acid (Mesalamine) diffusion extracellular to periplasm | 5-Aminosalicylic Acid (Mesalamine) [extracellular space] ⇌ 5-Aminosalicylic Acid (Mesalamine) [periplasm] | several | - | - | -
5-aminosalicylic acid permease, periplasmatic | 5-Aminosalicylic Acid (Mesalamine) [periplasm] ⇌ 5-Aminosalicylic Acid (Mesalamine) [cytosol] | several | - | - | -
5-Fluorouracil diffusion extracellular to periplasm | 5-Fluorouracil [extracellular space] ⇌ 5-Fluorouracil [periplasm] | several | - | - | -
5-Fluorouracil transport via Faciliated Diffusion, periplasmatic | 5-Fluorouracil [periplasm] ⇌ 5-Fluorouracil [cytosol] | several | - | - | -
5-Methyltetrahydrofolate diffusion extracellular to periplasm | 5-Methyltetrahydrofolate [extracellular space] ⇌ 5-Methyltetrahydrofolate [periplasm] | several | - | - | -
5-hydroxy-fluvastatin-glucuronide diffusion extracellular to periplasm | 5-hydroxy-fluvastatin-glucuronide [extracellular space] ⇌ 5-hydroxy-fluvastatin-glucuronide [periplasm] | several | - | - | -
Glucuronate transport in via proton symport 5-hydroxy-fluvastatin-glucuronide, periplasmatic | 5-hydroxy-fluvastatin-glucuronide [periplasm] + H+ [periplasm] → 5-hydroxy-fluvastatin-glucuronide [cytosol] + H+ [cytosol] | several | - | - | -
beta-glucuronidase reaction product export 5-hydroxy-fluvastatin, periplasmatic | 5-hydroxy-fluvastatin [cytosol] → 5-hydroxy-fluvastatin [periplasm] | several | - | - | -
5-hydroxy-fluvastatin diffusion extracellular to periplasm | 5-hydroxy-fluvastatin [extracellular space] ⇌ 5-hydroxy-fluvastatin [periplasm] | several | - | - | -
5-Hydroxy-Sulfapyridine-O-Glucuronide diffusion extracellular to periplasm | 5-Hydroxy-Sulfapyridine-O-Glucuronide [extracellular space] ⇌ 5-Hydroxy-Sulfapyridine-O-Glucuronide [periplasm] | several | - | - | -
Glucuronate transport in via proton symport 5-Hydroxy-Sulfapyridine-O-Glucuronide, periplasmatic | 5-Hydroxy-Sulfapyridine-O-Glucuronide [periplasm] + H+ [periplasm] → 5-Hydroxy-Sulfapyridine-O-Glucuronide [cytosol] + H+ [cytosol] | several | - | - | -
beta-glucuronidase reaction product export 5-Hydroxy-Sulfapyridine, periplasmatic | 5-Hydroxy-Sulfapyridine [cytosol] → 5-Hydroxy-Sulfapyridine [periplasm] | several | - | - | -
5-Hydroxy-Sulfapyridine diffusion extracellular to periplasm | 5-Hydroxy-Sulfapyridine [extracellular space] ⇌ 5-Hydroxy-Sulfapyridine [periplasm] | several | - | - | -
6-beta-OH-gliclazide-glucuronide diffusion extracellular to periplasm | 6-beta-OH-gliclazide-glucuronide [extracellular space] ⇌ 6-beta-OH-gliclazide-glucuronide [periplasm] | several | - | - | -
Glucuronate transport in via proton symport 6-beta-OH-gliclazide-glucuronide, periplasmatic | 6-beta-OH-gliclazide-glucuronide [periplasm] + H+ [periplasm] → 6-beta-OH-gliclazide-glucuronide [cytosol] + H+ [cytosol] | several | - | - | -
beta-glucuronidase reaction product export 6-beta-OH-gliclazide, periplasmatic | 6-beta-OH-gliclazide [cytosol] → 6-beta-OH-gliclazide [periplasm] | several | - | - | -
6-beta-OH-gliclazide diffusion extracellular to periplasm | 6-beta-OH-gliclazide [extracellular space] ⇌ 6-beta-OH-gliclazide [periplasm] | several | - | - | -
6-hydroxy-fluvastatin-glucuronide diffusion extracellular to periplasm | 6-hydroxy-fluvastatin-glucuronide [extracellular space] ⇌ 6-hydroxy-fluvastatin-glucuronide [periplasm] | several | - | - | -
Glucuronate transport in via proton symport 6-hydroxy-fluvastatin-glucuronide, periplasmatic | 6-hydroxy-fluvastatin-glucuronide [periplasm] + H+ [periplasm] → 6-hydroxy-fluvastatin-glucuronide [cytosol] + H+ [cytosol] | several | - | - | -
beta-glucuronidase reaction product export 6-hydroxy-fluvastatin, periplasmatic | 6-hydroxy-fluvastatin [cytosol] → 6-hydroxy-fluvastatin [periplasm] | several | - | - | -
6-hydroxy-fluvastatin diffusion extracellular to periplasm | 6-hydroxy-fluvastatin [extracellular space] ⇌ 6-hydroxy-fluvastatin [periplasm] | several | - | - | -
7-Aminoclonazepam diffusion extracellular to periplasm | 7-Aminoclonazepam [extracellular space] ⇌ 7-Aminoclonazepam [periplasm] | several | - | - | -
7-beta-OH-gliclazide-glucuronide diffusion extracellular to periplasm | 7-beta-OH-gliclazide-glucuronide [extracellular space] ⇌ 7-beta-OH-gliclazide-glucuronide [periplasm] | several | - | - | -
Glucuronate transport in via proton symport (in),7-beta-OH-gliclazide-glucuronide, periplasmatic | 7-beta-OH-gliclazide-glucuronide [periplasm] + H+ [periplasm] → 7-beta-OH-gliclazide-glucuronide [cytosol] + H+ [cytosol] | several | - | - | -
beta-glucuronidase reaction product export,7-beta-OH-gliclazide, periplasmatic | 7-beta-OH-gliclazide [cytosol] → 7-beta-OH-gliclazide [periplasm] | several | - | - | -
7-beta-OH-gliclazide diffusion extracellular to periplasm | 7-beta-OH-gliclazide [extracellular space] ⇌ 7-beta-OH-gliclazide [periplasm] | several | - | - | -
7-Dehydrochenodeoxycholate diffusion extracellular to periplasm | 7-Dehydrochenodeoxycholate [extracellular space] ⇌ 7-Dehydrochenodeoxycholate [periplasm] | several | - | - | -
3alpha,12alpha-Dihydroxy-7-oxo-5beta-cholanate diffusion extracellular to periplasm | 3alpha,12alpha-Dihydroxy-7-oxo-5beta-cholanate [extracellular space] ⇌ 3alpha,12alpha-Dihydroxy-7-oxo-5beta-cholanate [periplasm] | several | - | - | -
Bile acid transport, 7-Dehydrocholate, periplasmatic | 3alpha,12alpha-Dihydroxy-7-oxo-5beta-cholanate [periplasm] + H+ [periplasm] ⇌ 3alpha,12alpha-Dihydroxy-7-oxo-5beta-cholanate [cytosol] + H+ [cytosol] | several | - | - | -
7-hydroxy-Efavirenz Glucuronide diffusion extracellular to periplasm | 7-hydroxy-Efavirenz Glucuronide [extracellular space] ⇌ 7-hydroxy-Efavirenz Glucuronide [periplasm] | several | - | - | -
Glucuronate transport in via proton symport 7-hydroxy-Efavirenz Glucuronide, periplasmatic | 7-hydroxy-Efavirenz Glucuronide [periplasm] + H+ [periplasm] → 7-hydroxy-Efavirenz Glucuronide [cytosol] + H+ [cytosol] | several | - | - | -
beta-glucuronidase reaction product export 7-hydroxy-Efavirenz, periplasmatic | 7-hydroxy-Efavirenz [cytosol] → 7-hydroxy-Efavirenz [periplasm] | several | - | - | -
7-hydroxy-Efavirenz diffusion extracellular to periplasm | 7-hydroxy-Efavirenz [extracellular space] ⇌ 7-hydroxy-Efavirenz [periplasm] | several | - | - | -
8,14-Dihydroxyefavirenz Glucuronide diffusion extracellular to periplasm | 8,14-Dihydroxyefavirenz Glucuronide [extracellular space] ⇌ 8,14-Dihydroxyefavirenz Glucuronide [periplasm] | several | - | - | -
Glucuronate transport in via proton symport 8 14-Dihydroxyefavirenz Glucuronide, periplasmatic | 8,14-Dihydroxyefavirenz Glucuronide [periplasm] + H+ [periplasm] → 8,14-Dihydroxyefavirenz Glucuronide [cytosol] + H+ [cytosol] | several | - | - | -
beta-glucuronidase reaction product export 8 14-Dihydroxyefavirenz, periplasmatic | 8,14-Dihydroxyefavirenz [cytosol] → 8,14-Dihydroxyefavirenz [periplasm] | several | - | - | -
8,14-Dihydroxyefavirenz diffusion extracellular to periplasm | 8,14-Dihydroxyefavirenz [extracellular space] ⇌ 8,14-Dihydroxyefavirenz [periplasm] | several | - | - | -
8-hydroxy-Efavirenz Glucuronide diffusion extracellular to periplasm | 8-hydroxy-Efavirenz Glucuronide [extracellular space] ⇌ 8-hydroxy-Efavirenz Glucuronide [periplasm] | several | - | - | -
Glucuronate transport in via proton symport 8-hydroxy-Efavirenz Glucuronide, periplasmatic | 8-hydroxy-Efavirenz Glucuronide [periplasm] + H+ [periplasm] → 8-hydroxy-Efavirenz Glucuronide [cytosol] + H+ [cytosol] | several | - | - | -
beta-glucuronidase reaction product export 8-hydroxy-Efavirenz, periplasmatic | 8-hydroxy-Efavirenz [cytosol] → 8-hydroxy-Efavirenz [periplasm] | several | - | - | -
8-hydroxy-Efavirenz diffusion extracellular to periplasm | 8-hydroxy-Efavirenz [extracellular space] ⇌ 8-hydroxy-Efavirenz [periplasm] | several | - | - | -
N-Acetyl-5-Aminosalicylic Acid permease, periplasmatic | N-Acetyl-5-Aminosalicylic Acid [cytosol] ⇌ N-Acetyl-5-Aminosalicylic Acid [periplasm] | several | - | - | -
N-Acetyl-5-Aminosalicylic Acid diffusion extracellular to periplasm | N-Acetyl-5-Aminosalicylic Acid [extracellular space] ⇌ N-Acetyl-5-Aminosalicylic Acid [periplasm] | several | - | - | -
acetaldehyde diffusion extracellular to periplasm | Acetaldehyde [extracellular space] ⇌ Acetaldehyde [periplasm] | several | - | - | -
Acetaldehyde Reversible Transport, periplasmatic | Acetaldehyde [periplasm] ⇌ Acetaldehyde [cytosol] | several | - | - | -
N-acetyl-D-glucosamine diffusion extracellular to periplasm | N-acetyl-D-glucosamine [extracellular space] ⇌ N-acetyl-D-glucosamine [periplasm] | several | - | - | -
N-Acetyl-D-glucosamine transport via PEP:Pyr PTS, periplasmatic | N-acetyl-D-glucosamine [periplasm] + Phosphoenolpyruvate [cytosol] → N-acetyl-D-glucosamine 6-phosphate(2-) [cytosol] + Pyruvate [cytosol] | several | - | - | -
N-Acetylisoniazid permease, periplasmatic | N-Acetylisoniazid [cytosol] ⇌ N-Acetylisoniazid [periplasm] | several | - | - | -
N-Acetylisoniazid diffusion extracellular to periplasm | N-Acetylisoniazid [extracellular space] ⇌ N-Acetylisoniazid [periplasm] | several | - | - | -
Acetaminophen glucuronide diffusion extracellular to periplasm | Acetaminophen glucuronide [extracellular space] ⇌ Acetaminophen glucuronide [periplasm] | several | - | - | -
Glucuronate transport in via proton symport Acetaminophen glucuronide, periplasmatic | Acetaminophen glucuronide [periplasm] + H+ [periplasm] → Acetaminophen glucuronide [cytosol] + H+ [cytosol] | several | - | - | -
Acetaminophen Glucuronide diffusion extracellular to periplasm | Acetaminophen Glucuronide [extracellular space] ⇌ Acetaminophen Glucuronide [periplasm] | several | - | - | -
Glucuronate transport in via proton symport Acetaminophen Glucuronide, periplasmatic | Acetaminophen Glucuronide [periplasm] + H+ [periplasm] → Acetaminophen Glucuronide [cytosol] + H+ [cytosol] | several | - | - | -
beta-glucuronidase reaction product export Acetaminophen, periplasmatic | acetaminophen/ paracetamol [cytosol] → acetaminophen/ paracetamol [periplasm] | several | - | - | -
acetaminophen/ paracetamol diffusion extracellular to periplasm | acetaminophen/ paracetamol [extracellular space] ⇌ acetaminophen/ paracetamol [periplasm] | several | - | - | -
Acetyl 4-Aminobenzoylglycine Glucuronide diffusion extracellular to periplasm | Acetyl 4-Aminobenzoylglycine Glucuronide [extracellular space] ⇌ Acetyl 4-Aminobenzoylglycine Glucuronide [periplasm] | several | - | - | -
Glucuronate transport in via proton symport Acetyl 4-Aminobenzoylglycine Glucuronide, periplasmatic | Acetyl 4-Aminobenzoylglycine Glucuronide [periplasm] + H+ [periplasm] → Acetyl 4-Aminobenzoylglycine Glucuronide [cytosol] + H+ [cytosol] | several | - | - | -
beta-glucuronidase reaction product export Acetyl 4-Aminobenzoylglycine, periplasmatic | Acetyl 4-Aminobenzoylglycine [cytosol] → Acetyl 4-Aminobenzoylglycine [periplasm] | several | - | - | -
Acetyl 4-Aminobenzoylglycine diffusion extracellular to periplasm | Acetyl 4-Aminobenzoylglycine [extracellular space] ⇌ Acetyl 4-Aminobenzoylglycine [periplasm] | several | - | - | -
acetate diffusion extracellular to periplasm | Acetate [extracellular space] ⇌ Acetate [periplasm] | several | - | - | -
acetate transporter, periplasmatic | Acetate [periplasm] ⇌ Acetate [cytosol] | several | - | - | -
Adenosine diffusion extracellular to periplasm | Adenosine [extracellular space] ⇌ Adenosine [periplasm] | several | - | - | -
Adenosine Transport Cnt3, periplasmatic | Adenosine [periplasm] + H+ [periplasm] ⇌ Adenosine [cytosol] + H+ [cytosol] | several | - | - | -
Adenosylcobalamin diffusion extracellular to periplasm | Adenosylcobalamin [extracellular space] ⇌ Adenosylcobalamin [periplasm] | several | - | - | -